Starch and sucrose metabolism in Streptococcus mutans TCI 92
Subsystem of AGORA2 Streptococcus mutans TCI 92, a genome-scale metabolic model of Streptococcus mutans TCI 92, version 2.01. It holds 20 reactions and 15 genes.

- Maltose + maltotriose => D-glucose + Maltotetraose in the cytosol. Amylomaltase (maltotriose) (EC 2.4.1.25), encoded by K5K_RS0107055.
- Water + alpha-Methyl-D-glucoside <=> D-glucose + methanol in the cytosol. beta-glucosidase (methyl-alpha-D-glucoside) (EC 3.2.1.21), encoded by K5K_RS0104395.
- Water + beta-Methylglucoside <=> D-glucose + methanol in the cytosol. beta-glucosidase (EC 3.2.1.21), encoded by K5K_RS0104395.
- 2 Sucrose <=> 1F-beta-D-Fructosylsucrose + D-glucose in the cytosol. Sucrose:sucrose 1F-beta-D-fructosyltransferase, encoded by K5K_RS0102070 or WP_002262097.1.
- Maltose + Maltotetraose => D-glucose + maltopentaose in the cytosol. Amylomaltase (maltotetraose) (EC 2.4.1.25), encoded by K5K_RS0107055.
- Maltose + maltopentaose => D-glucose + Maltohexaose in the cytosol. Amylomaltase (maltopentaose) (EC 2.4.1.25), encoded by K5K_RS0107055.
- Maltose + Maltohexaose => D-glucose + maltoheptaose in the cytosol. Amylomaltase (maltohexaose) (EC 2.4.1.25), encoded by K5K_RS0107055.
- maltoheptaose + hydrogenphosphate <=> D-Glucose 1-phosphate + Maltohexaose in the cytosol. Maltodextrin phosphorylase (maltoheptaose) (EC 2.4.1.1), encoded by K5K_RS0107050 or WP_002262973.1.
- 3-Phospho-D-glyceroyl phosphate + D-Glucose 1-phosphate <=> 3-Phospho-D-glycerate + Alpha-D-Glucose 1,6-bisphosphate in the cytosol. 3 phospho D glyceroyl phosphate alpha D glucose 1 phosphate 6 phosphotransferase, encoded by K5K_RS0105390.
- maltopentaose + hydrogenphosphate <=> D-Glucose 1-phosphate + Maltotetraose in the cytosol. Maltodextrin phosphorylase (maltopentaose) (EC 2.4.1.1), encoded by K5K_RS0107050 or WP_002262973.1.
- Maltohexaose + hydrogenphosphate <=> D-Glucose 1-phosphate + maltopentaose in the cytosol. Maltodextrin phosphorylase (maltohexaose) (EC 2.4.1.1), encoded by K5K_RS0107050 or WP_002262973.1.
- 8 Water + starch, structure 1 (1,6-{7[1,4-Glc], 4[1,4-Glc]}) => 8 D-glucose + starch, structure 2 (1,6-{2[1,4-Glc], [1,4-Glc]}) in the extracellular space. Alpha-Amylase, Extracellular (Strch1 -> Strch2), no gene assigned.
- Water + starch, structure 2 (1,6-{2[1,4-Glc], [1,4-Glc]}) => D-glucose + Maltose in the extracellular space. Oligo-1, 6-Glucosidase (Strch2 ->Strch3), Extracellular, no gene assigned.
- cellobiose + Water => 2 D-glucose in the cytosol. 1,4-beta-D-Glucan glucohydrolase (EC 3.2.1.21), encoded by K5K_RS0104395.
- Water + Sucrose 6-phosphate => D-Fructose + D-Glucose 6-phosphate in the cytosol. beta-fructofuranosidase (EC 3.2.1.26), encoded by K5K_RS0100375.
- ADP alpha-D-glucoside(2-) => ADP + Glycogen + proton in the cytosol. glycogen synthase (ADPGlc) (EC 2.4.1.21), encoded by K5K_RS0106925.
- Glycogen + hydrogenphosphate => D-Glucose 1-phosphate in the cytosol. glycogen phosphorylase, encoded by (K5K_RS0107050 or WP_002262973.1) or (WP_002262947.1 or K5K_RS0106920).
- Water + Maltose => 2 D-glucose in the cytosol. Alpha-Glucosidase (EC 3.2.1.20), encoded by (WP_002279832.1 or WP_002263582.1) or K5K_RS0100490.
- Water + Maltose 6-phosphate => D-Glucose 6-phosphate + D-glucose in the cytosol. maltose-6-phosphate hydrolase (EC 3.2.1.122), no gene assigned.
- Water + alpha,alpha-Trehalose 6-phosphate => D-Glucose 6-phosphate + D-glucose in the cytosol. trehalose-6-phosphate hydrolase (EC 3.2.1.93), encoded by K5K_RS0109235.

Genes: K5K_RS0107055, K5K_RS0104395, K5K_RS0100375, K5K_RS0105390, K5K_RS0107050, WP_002262973.1, WP_002262947.1, K5K_RS0106920, K5K_RS0106925, WP_002279832.1, WP_002263582.1, K5K_RS0100490, K5K_RS0102070, WP_002262097.1, K5K_RS0109235